Drug metabolism in Homo sapiens (part 2 of 4)
Subsystem of simpleRev_recon3 (sysbiolux/ISB705MetabolicNetworkModeling), a genome-scale metabolic model of Homo sapiens. It holds 573 reactions and 55 genes.

reaction | equation | compartment | EC | gene rule | PMID
ATVLACh2r: spontaneous conversion of glucuronide (G2) to lactone form of atorvastatin | atorvastatin-acyl-glucuronide / G2 -> D-Glucuronate + atorvastatin-lactone | endoplasmic reticulum | - | - | 17470524
2HATVLACOXDhc: oxidation of atorvastatin lactone to 2-hydroxy-atorvastatin-lactone in hepatocytes | Oxygen + H+ + NADPH + atorvastatin-lactone -> H2O + NADP+ + 2-hydroxy-atorvastatin-lactone / ortho-hydroxy-atorvastatin lactone | endoplasmic reticulum | 1.14.13.-, 1.14.14.1 | CYP3A4 or CYP3A5 | 14531725, 9804052, 12036392, 15998357, 16388406, 18720283
2HATVLACGLUChr: glucuronidation of 2-hydroxy-atorvastatin-lactone in hepatocytes | Uridine-5'-Diphosphate-Glucuronate + 2-hydroxy-atorvastatin-lactone / ortho-hydroxy-atorvastatin lactone -> H+ + Uridine Diphosphate + 2-hydroxy-atorvastatin-lactone-glucuronide | endoplasmic reticulum | 2.4.1.17 | UGT1A3 or UGT1A4 | 17470524, 16258024
2HATVLACGLUCitr | 2-hydroxy-atorvastatin-lactone-glucuronide [endoplasmic reticulum] -> 2-hydroxy-atorvastatin-lactone-glucuronide [cytosol] | several | - | - | -
2HATVLACGLUCteb: efflux of 2-hydroxy-atorvastatin-lactone-glucuronide into bile | H2O [cytosol] + ATP [cytosol] + 2-hydroxy-atorvastatin-lactone-glucuronide [cytosol] -> H+ [cytosol] + ADP [cytosol] + Orthophosphate [cytosol] + 2-hydroxy-atorvastatin-lactone-glucuronide [extracellular space] | several | - | ABCC2 or ABCB1 | 17470524, 16258024
4HATVLACOXDhc: oxidation of atorvastatin lactone to 4-hydroxy-atorvastatin-lactone in hepatocytes | Oxygen + H+ + NADPH + atorvastatin-lactone -> H2O + NADP+ + 4-hydroxy-atorvastatin-lactone / para-hydroxy-atorvastatin lactone | endoplasmic reticulum | 1.14.13.-, 1.14.14.1 | CYP3A4 or CYP3A5 | 14531725, 9804052, 12036392, 15998357, 16388406, 18720283
4HATVLACitr | 4-hydroxy-atorvastatin-lactone / para-hydroxy-atorvastatin lactone [endoplasmic reticulum] -> 4-hydroxy-atorvastatin-lactone / para-hydroxy-atorvastatin lactone [cytosol] | several | - | - | -
ATVLACGLCURhc: glucuronidation of atorvastatin lactone to atorvastain lactone ether glucuronide (G3) in hepatocytes | Uridine-5'-Diphosphate-Glucuronate + atorvastatin-lactone -> H+ + Uridine Diphosphate + atorvastatin-lactone-ether-glucuronide / G3 | endoplasmic reticulum | 2.4.1.17 | UGT1A3 or UGT1A4 or UGT1A1 or UGT1A8 or UGT2B7 | 17470524
ATVLAChr: spontaneous conversion of atorvastain lactone ether glucuronide (G3) to atorvastatin-lactone in hepatocytes | H2O + atorvastatin-lactone-ether-glucuronide / G3 -> D-Glucuronate + atorvastatin-lactone | endoplasmic reticulum | - | - | 17470524
ATVLACitr | atorvastatin-lactone [cytosol] <-> atorvastatin-lactone [endoplasmic reticulum] | several | - | - | -
ATVETHGLUChc: glucuronidation of atorvastatin to atorvastatin ether glucuronide (G1) in hepatocytes | 2 Uridine-5'-Diphosphate-Glucuronate + atorvastatin-acid -> 2 H+ + 2 Uridine Diphosphate + atorvastatin-ether-glucuronide -G1 | endoplasmic reticulum | 2.4.1.17 | UGT1A3 or UGT1A4 or UGT1A9 | 17470524
ATVACIDhr: spontaneous conversion of atorvastatin ether glucuronide (G1) to atorvastatin-acid | 2 H2O + atorvastatin-ether-glucuronide -G1 -> 2 D-Glucuronate + atorvastatin-acid | endoplasmic reticulum | - | - | 17470524
ATVLACThc: uptake of atorvastatin-lactone into hepatocytes | Bicarbonate [cytosol] + atorvastatin-lactone [extracellular space] <-> Bicarbonate [extracellular space] + atorvastatin-lactone [cytosol] | several | - | SLCO1B1 or SLCO2B1 | 21942630
ATVLACtdhc: passive diffusion of atorvastatin lactone into hepatocytes | atorvastatin-lactone [extracellular space] <-> atorvastatin-lactone [cytosol] | several | - | - | 21710988, 14531725
ATVLACtu: efflux of atorvastatin lactone by P-gp from the enterocytes into lumen | H2O [cytosol] + ATP [cytosol] + atorvastatin-lactone [cytosol] -> H+ [cytosol] + ADP [cytosol] + Orthophosphate [cytosol] + atorvastatin-lactone [extracellular space] | several | 3.6.3.44 | ABCB1 | 15616150
CRVSthc: cerivastatin uptake by hepatocytes | Bicarbonate [cytosol] + cerivastatin [extracellular space] <-> Bicarbonate [extracellular space] + cerivastatin [cytosol] | several | - | SLCO1B1 | 20516252
CRVSATPtu: efflux of cerivastatin by P-gp or BCRP from the enterocytes into lumen | H2O [cytosol] + ATP [cytosol] + cerivastatin [cytosol] -> H+ [cytosol] + ADP [cytosol] + Orthophosphate [cytosol] + cerivastatin [extracellular space] | several | 3.6.3.44 | ABCB1 or ABCG2 | 20103563
CRVSATPthc: cerivastatin uptake by hepatocytes by active transport | H2O [cytosol] + ATP [cytosol] + cerivastatin [extracellular space] -> H+ [cytosol] + ADP [cytosol] + Orthophosphate [cytosol] + cerivastatin [cytosol] | several | - | - | 10976657
CRVStu: cerivastatin uptake by enterocytes | cerivastatin [extracellular space] <-> cerivastatin [cytosol] | several | - | - | 10976657
CRVSitr | cerivastatin [cytosol] -> cerivastatin [endoplasmic reticulum] | several | - | - | -
CRVSM1hc: demethylation of cerivastatin to M1 in hepatocytes | S-Adenosyl-L-Homocysteine + Oxygen + 2 H+ + NADPH + cerivastatin -> S-Adenosyl-L-Methionine + NADP+ + Hydrogen Peroxide + cerivastatin-M1 | endoplasmic reticulum | 1.14.14.1, 1.14.13.- | CYP2C8 or CYP3A4 | 12433802, 9172950, 10976657, 20739906, 9804052, 11129127
CRVSM22hc: spontaneous conversion of glucuronide to cerivastatin-M22 in hepatocytes | S-Adenosyl-L-Methionine + cerivastatin-M1-glucuronide -> S-Adenosyl-L-Homocysteine + H+ + D-Glucuronate + cerivastatin-M22 | endoplasmic reticulum | - | - | 9172950, 11950779, 15801541
1331TAALThr: demethylation of 13-O-desmethyl-tacrolimus to 13,31-O-Didesmethyl-tacrolimus in hepatocytes | S-Adenosyl-L-Homocysteine + H+ + 13-O-desmethyl tacrolimus, 13-DMT or M-I -> S-Adenosyl-L-Methionine + 13,31-O-Didesmethyl-tacrolimus | endoplasmic reticulum | - | - | 12190331, 7536652, 17965516
13HTACRitr | 13,31-O-Didesmethyl-tacrolimus [endoplasmic reticulum] -> 13,31-O-Didesmethyl-tacrolimus [cytosol] | several | - | - | -
1331TACRteb: efflux of 13,31-O-Didesmethyl-tacrolimus into bile | H2O [cytosol] + ATP [cytosol] + 13,31-O-Didesmethyl-tacrolimus [cytosol] -> H+ [cytosol] + ADP [cytosol] + Orthophosphate [cytosol] + 13,31-O-Didesmethyl-tacrolimus [extracellular space] | several | - | - | 10348790, 17965516, 12190331, 7534100
1331TACRtev: exit of 13,31-O-Didesmethyl-tacrolimus into hepatic vein | 13,31-O-Didesmethyl-tacrolimus [cytosol] -> 13,31-O-Didesmethyl-tacrolimus [extracellular space] | several | - | - | 10348790, 17965516, 12190331, 7534100
CRVSM31hc: spontaneous conversion of glucuronide to cerivastatin-M31 in hepatocytes | S-Adenosyl-L-Methionine + cerivastatin-M23-glucuronide -> S-Adenosyl-L-Homocysteine + H+ + D-Glucuronate + cerivastatin-M31 | endoplasmic reticulum | - | - | 9172950, 11950779, 15801541
1331TACRhr: demethylation of 31-O-desmethyl-tacrolimus to 13,31-O-Didesmethyl-tacrolimus in hepatocytes | S-Adenosyl-L-Homocysteine + H+ + 31-DMT or M-II, 31-O-desmethyl tacrolimus -> S-Adenosyl-L-Methionine + 13,31-O-Didesmethyl-tacrolimus | endoplasmic reticulum | - | - | 12190331, 7536652, 17965516
TMACMPhr | Oxygen + S-Adenosyl-L-Methionine + H+ + NADPH + NAPQI + 3'-Phosphoadenylyl Sulfate -> S-Adenosyl-L-Homocysteine + H2O + NADP+ + thiomethyl-conjugate-acetaminophen + Adenosine 3,5-Bismonophosphate | endoplasmic reticulum | - | - | -
13DMThr: demthylation of tacrolimus to 13-O-desmethyl tacrolimus in hepatocytes | S-Adenosyl-L-Homocysteine + H+ + Tacrolimus -> S-Adenosyl-L-Methionine + 13-O-desmethyl tacrolimus, 13-DMT or M-I | endoplasmic reticulum | - | - | 16501005, 12190331, 7536652, 1382896
1513DTACRhr: demthylation of 13-O-desmethyl tacrolimus to 13,15-O-didesmethyl tacrolimus in hepatocytes | S-Adenosyl-L-Homocysteine + H+ + 13-O-desmethyl tacrolimus, 13-DMT or M-I -> S-Adenosyl-L-Methionine + 13,15-O-didesmethyl tacrolimus | endoplasmic reticulum | - | - | 16501005, 12190331, 7536652, 1382896
1513TACRitr | 13,15-O-didesmethyl tacrolimus [endoplasmic reticulum] -> 13,15-O-didesmethyl tacrolimus [cytosol] | several | - | - | -
1513TACRtu: efflux of 13,15-O-didesmethyl tacrolimus into intestinal lumen by ABC transporter | H2O [cytosol] + ATP [cytosol] + 13,15-O-didesmethyl tacrolimus [cytosol] -> H+ [cytosol] + ADP [cytosol] + Orthophosphate [cytosol] + 13,15-O-didesmethyl tacrolimus [extracellular space] | several | - | - | 12190331
1513TACRtep: exit of 13,15-O-didesmethyl tacrolimus into portal blood | 13,15-O-didesmethyl tacrolimus [cytosol] <-> 13,15-O-didesmethyl tacrolimus [extracellular space] | several | - | - | 12676880, 8732283
13DMTitr | 13-O-desmethyl tacrolimus, 13-DMT or M-I [endoplasmic reticulum] <-> 13-O-desmethyl tacrolimus, 13-DMT or M-I [cytosol] | several | - | - | -
13DMTtu: efflux of 13-O-desmethyl tacrolimus into intestinal lumen by ABC transporter | H2O [cytosol] + ATP [cytosol] + 13-O-desmethyl tacrolimus, 13-DMT or M-I [cytosol] -> H+ [cytosol] + ADP [cytosol] + Orthophosphate [cytosol] + 13-O-desmethyl tacrolimus, 13-DMT or M-I [extracellular space] | several | - | - | 12190331
13DMTtep: exit of 13-O-desmethyl tacrolimus into portal blood | 13-O-desmethyl tacrolimus, 13-DMT or M-I [cytosol] <-> 13-O-desmethyl tacrolimus, 13-DMT or M-I [extracellular space] | several | - | - | 12676880, 8732283
1513DTALThr: demthylation of 15-O-desmethyl tacrolimus to 13,15-O-didesmethyl tacrolimus in hepatocytes | S-Adenosyl-L-Homocysteine + H+ + 15-DMT or M-III, 15-O-desmethyl tacrolimus -> S-Adenosyl-L-Methionine + 13,15-O-didesmethyl tacrolimus | endoplasmic reticulum | - | - | 12190331, 7536652, 17965516
1531TACRhr: demethylation of 15-O-desmethyl tacrolimus to 15, 31-O-Didesmethyl-tacrolimus in hepatocytes | S-Adenosyl-L-Homocysteine + H+ + 15-DMT or M-III, 15-O-desmethyl tacrolimus -> S-Adenosyl-L-Methionine + 15, 31-O-Didesmethyl-tacrolimus | endoplasmic reticulum | - | - | 12190331, 7536652, 17965516
1531TACRitr | 15, 31-O-Didesmethyl-tacrolimus [endoplasmic reticulum] -> 15, 31-O-Didesmethyl-tacrolimus [cytosol] | several | - | - | -
1531TACRteb: efflux of 15, 31-O-Didesmethyl-tacrolimus into bile | H2O [cytosol] + ATP [cytosol] + 15, 31-O-Didesmethyl-tacrolimus [cytosol] -> H+ [cytosol] + ADP [cytosol] + Orthophosphate [cytosol] + 15, 31-O-Didesmethyl-tacrolimus [extracellular space] | several | - | - | 10348790, 17965516, 12190331, 7534100
1531TACRtev: exit of 15, 31-O-Didesmethyl-tacrolimus into hepatic vein | 15, 31-O-Didesmethyl-tacrolimus [cytosol] -> 15, 31-O-Didesmethyl-tacrolimus [extracellular space] | several | - | - | 10348790, 17965516, 12190331, 7534100
1531TALThr: demethylation of 31-O-desmethyl tacrolimus to 15, 31-O-Didesmethyl-tacrolimus in hepatocytes | S-Adenosyl-L-Homocysteine + H+ + 31-DMT or M-II, 31-O-desmethyl tacrolimus -> S-Adenosyl-L-Methionine + 15, 31-O-Didesmethyl-tacrolimus | endoplasmic reticulum | - | - | 12190331, 7536652, 17965516
15DMThr: demethylation of tacrolimus to 15-O-desmethyl tacrolimus in hepatocytes | S-Adenosyl-L-Homocysteine + H+ + Tacrolimus -> S-Adenosyl-L-Methionine + 15-DMT or M-III, 15-O-desmethyl tacrolimus | endoplasmic reticulum | - | - | 16501005, 12190331, 7536652, 1382896
15DMTitr | 15-DMT or M-III, 15-O-desmethyl tacrolimus [endoplasmic reticulum] <-> 15-DMT or M-III, 15-O-desmethyl tacrolimus [cytosol] | several | - | - | -
15DMTtu: efflux of 15-O-desmethyl tacrolimus into intestinal lumen by ABC transporter | H2O [cytosol] + ATP [cytosol] + 15-DMT or M-III, 15-O-desmethyl tacrolimus [cytosol] -> H+ [cytosol] + ADP [cytosol] + Orthophosphate [cytosol] + 15-DMT or M-III, 15-O-desmethyl tacrolimus [extracellular space] | several | - | - | 12190331
15DMTtep: exit of 15-O-desmethyl tacrolimus into portal blood | 15-DMT or M-III, 15-O-desmethyl tacrolimus [cytosol] <-> 15-DMT or M-III, 15-O-desmethyl tacrolimus [extracellular space] | several | - | - | 12676880, 8732283
31DMThr: demethylation of tacrolimus to 31-O-desmethyl tacrolimus in hepatocytes | S-Adenosyl-L-Homocysteine + H+ + Tacrolimus -> S-Adenosyl-L-Methionine + 31-DMT or M-II, 31-O-desmethyl tacrolimus | endoplasmic reticulum | - | - | 16501005, 12190331, 7536652, 1382896
31DMTitr | 31-DMT or M-II, 31-O-desmethyl tacrolimus [endoplasmic reticulum] <-> 31-DMT or M-II, 31-O-desmethyl tacrolimus [cytosol] | several | - | - | -
31DMTtu: efflux of 31-O-desmethyl tacrolimus into intestinal lumen by ABC transporter | H2O [cytosol] + ATP [cytosol] + 31-DMT or M-II, 31-O-desmethyl tacrolimus [cytosol] -> H+ [cytosol] + ADP [cytosol] + Orthophosphate [cytosol] + 31-DMT or M-II, 31-O-desmethyl tacrolimus [extracellular space] | several | - | - | 12190331
31DMTtep: exit of 31-O-desmethyl tacrolimus into portal blood | 31-DMT or M-II, 31-O-desmethyl tacrolimus [cytosol] <-> 31-DMT or M-II, 31-O-desmethyl tacrolimus [extracellular space] | several | - | - | 12676880, 8732283
CRVS23M24hc: demethylation of cerivastatin-M23 to M24 in hepatocytes | S-Adenosyl-L-Homocysteine + Oxygen + 2 H+ + NADPH + cerivastatin-M23 -> S-Adenosyl-L-Methionine + NADP+ + Hydrogen Peroxide + cerivastatin-M24 | endoplasmic reticulum | 1.14.14.1, 1.14.13.- | CYP2C8 or CYP3A4 | 10976657, 12433802, 9172950, 20739906, 9804052, 11129127
CRVSM24itr | cerivastatin-M24 [endoplasmic reticulum] -> cerivastatin-M24 [cytosol] | several | - | - | -
CRVSM24teb: efflux of cerivastatin-M24 into bile | H2O [cytosol] + ATP [cytosol] + cerivastatin-M24 [cytosol] -> H+ [cytosol] + ADP [cytosol] + Orthophosphate [cytosol] + cerivastatin-M24 [extracellular space] | several | - | ABCG2 | -
CRVSM24tev: exit of cerivastatin-M24 into hepatic vein | cerivastatin-M24 [cytosol] <-> cerivastatin-M24 [extracellular space] | several | - | - | 10976657
DESFVShc: oxidation of fluvastatin to N-desisopropyl-fluvastatin in hepatocytes | 3 S-Adenosyl-L-Homocysteine + Oxygen + 4 H+ + NADPH + fluvastatin -> 3 S-Adenosyl-L-Methionine + NADP+ + Hydrogen Peroxide + N-desisopropyl-fluvastatin | endoplasmic reticulum | 1.14.13.- | CYP2C9 | 10064574, 11368292, 8104114, 9804052
DESFVSitr | N-desisopropyl-fluvastatin [endoplasmic reticulum] -> N-desisopropyl-fluvastatin [cytosol] | several | - | - | -
DESFVSteb: efflux of N-desisopropyl-fluvastatin into bile for excretion into faeces | H2O [cytosol] + ATP [cytosol] + N-desisopropyl-fluvastatin [cytosol] -> H+ [cytosol] + ADP [cytosol] + Orthophosphate [cytosol] + N-desisopropyl-fluvastatin [extracellular space] | several | - | - | 16046661, 16026004, 11368292
DSPVShc: oxidation of pravastatin to desacyl pravastatin in hepatocytes | 5 S-Adenosyl-L-Homocysteine + 6 H+ + NADPH + pravastatin -> 2 H2O + 5 S-Adenosyl-L-Methionine + NADP+ + desacyl dehydro-pravastatin | endoplasmic reticulum | 1.14.13.- | CYP3A4 | 9929499, 1680649, 9804052, 11192474
DSPVSitr | desacyl dehydro-pravastatin [endoplasmic reticulum] -> desacyl dehydro-pravastatin [cytosol] | several | - | - | -
DSPVSteb: efflux of desacyl dehydro-pravastatin into bile | H2O [cytosol] + ATP [cytosol] + desacyl dehydro-pravastatin [cytosol] -> H+ [cytosol] + ADP [cytosol] + Orthophosphate [cytosol] + desacyl dehydro-pravastatin [extracellular space] | several | - | ABCC2 or ABCG2 or ABCB11 | 16714062, 17177112
DSPVStev: exit of desacyl dehydro-pravastatin into hepatic vein | desacyl dehydro-pravastatin [cytosol] <-> desacyl dehydro-pravastatin [extracellular space] | several | - | - | 1680649, 11192473, 9804052, 16714062, 18563955
EPOXTAChr: formation of epoxy derivative of tacrolimus in hepatocytes | 3 S-Adenosyl-L-Homocysteine + Oxygen + 3 H+ + Tacrolimus -> 3 S-Adenosyl-L-Methionine + 31-O-Desmethyl,19-Hydroxy,37, 39-Epoxy-tacrolimus | endoplasmic reticulum | - | - | 12190331, 7536652, 17965516, 16501005
EPOXTACitr | 31-O-Desmethyl,19-Hydroxy,37, 39-Epoxy-tacrolimus [endoplasmic reticulum] -> 31-O-Desmethyl,19-Hydroxy,37, 39-Epoxy-tacrolimus [cytosol] | several | - | - | -
EPOXTACteb: efflux of 31-O-Desmethyl,19-Hydroxy,37, 39-Epoxy-tacrolimus into bile | H2O [cytosol] + ATP [cytosol] + 31-O-Desmethyl,19-Hydroxy,37, 39-Epoxy-tacrolimus [cytosol] -> H+ [cytosol] + ADP [cytosol] + Orthophosphate [cytosol] + 31-O-Desmethyl,19-Hydroxy,37, 39-Epoxy-tacrolimus [extracellular space] | several | - | - | 10348790, 17965516, 12190331, 7534100
EPOXTACtev: exit of 31-O-Desmethyl,19-Hydroxy,37, 39-Epoxy-tacrolimus into hepatic vein | 31-O-Desmethyl,19-Hydroxy,37, 39-Epoxy-tacrolimus [cytosol] -> 31-O-Desmethyl,19-Hydroxy,37, 39-Epoxy-tacrolimus [extracellular space] | several | - | - | 10348790, 17965516, 12190331, 7534100
GLC3MEACPhr: glucuronidation of 3-methoxy-acetaminophen in hepatocytes | S-Adenosyl-L-Homocysteine + Uridine-5'-Diphosphate-Glucuronate + 3-methoxy-acetaminophen -> S-Adenosyl-L-Methionine + Uridine Diphosphate + glucuronide-conjugate of 3-methoxy-acetaminophen | endoplasmic reticulum | 2.4.1.17 | UGT1A9 or UGT1A6 or UGT1A1 | 1026559, 11215692
GLC3MEACPitr | glucuronide-conjugate of 3-methoxy-acetaminophen [endoplasmic reticulum] -> glucuronide-conjugate of 3-methoxy-acetaminophen [cytosol] | several | - | - | -
GLC3MEACPtev: efflux of glucuronide-conjugate of 3-methoxy-acetaminophen into hepatic vein | H2O [cytosol] + ATP [cytosol] + glucuronide-conjugate of 3-methoxy-acetaminophen [cytosol] -> H+ [cytosol] + ADP [cytosol] + Orthophosphate [cytosol] + glucuronide-conjugate of 3-methoxy-acetaminophen [extracellular space] | several | - | - | 1026559, 11215692
NDERSVhc: demethylation of rosuvastatin in hepatocytes | 2 S-Adenosyl-L-Homocysteine + Oxygen + H+ + NADPH + rosuvastatin -> 2 S-Adenosyl-L-Methionine + NADP+ + Hydrogen Peroxide + N-desmethyl-rosuvastatin | endoplasmic reticulum | 1.14.13.- | CYP2C9 or CYP2C19 | 14693307, 11256847, 22108655
NDERSVitr | N-desmethyl-rosuvastatin [endoplasmic reticulum] -> N-desmethyl-rosuvastatin [cytosol] | several | - | - | -
NDERSVteb: efflux of N-desmethyl-rosuvastatin into bile | H2O [cytosol] + ATP [cytosol] + N-desmethyl-rosuvastatin [cytosol] -> H+ [cytosol] + ADP [cytosol] + Orthophosphate [cytosol] + N-desmethyl-rosuvastatin [extracellular space] | several | - | ABCG2 | -
NFDDMEThr: demethylation of nitropyridine metabolite of nifedipine in hepatocytes | S-Adenosyl-L-Homocysteine + Nitropyridine metabolite of nifedipine -> S-Adenosyl-L-Methionine + acid metabolite of nifedipine | endoplasmic reticulum | - | - | 3203042, 12814972, 3609112
NFDACOXDhc: oxidation of acid metabolite of nifedipine in hepatocytes | Oxygen + H+ + NADPH + acid metabolite of nifedipine -> H2O + NADP+ + hydroxy metabolite of nifedipine | endoplasmic reticulum | 1.14.13.-, 1.14.14.1 | CYP3A4 or CYP3A5 | 3203042, 12814972, 3609112
NFDOHitr | hydroxy metabolite of nifedipine [endoplasmic reticulum] -> hydroxy metabolite of nifedipine [cytosol] | several | - | - | -
NFDLAChc: lactonization of hydroxy metabolite of nifedipine in hepatocytes | H+ + hydroxy metabolite of nifedipine <-> H2O + lactone form of nifedipine | cytosol | - | - | 3203042, 12814972, 3609112
NFDLACtep: exit of lactone form of nifedipine into portal vein | lactone form of nifedipine [cytosol] <-> lactone form of nifedipine [extracellular space] | several | - | - | 3203042
NFDOHtep: exit of hydroxy metabolite of nifedipine into portal vein | hydroxy metabolite of nifedipine [cytosol] <-> hydroxy metabolite of nifedipine [extracellular space] | several | - | - | 3203042
NFDACitr | acid metabolite of nifedipine [endoplasmic reticulum] <-> acid metabolite of nifedipine [cytosol] | several | - | - | -
NFDACtep: exit of acid metabolite of nifedipine into portal vein | acid metabolite of nifedipine [cytosol] <-> acid metabolite of nifedipine [extracellular space] | several | - | - | 3203042
PAPitr | Adenosine 3,5-Bismonophosphate [endoplasmic reticulum] -> Adenosine 3,5-Bismonophosphate [cytosol] | several | - | - | -
GTACMPhr: glucuronidation of thiomethyl-acetaminophen conjugate in hepatocytes | Uridine-5'-Diphosphate-Glucuronate + thiomethyl-conjugate-acetaminophen -> H+ + Uridine Diphosphate + glucuronide-thiomethyl-acetaminophen conjugate | endoplasmic reticulum | - | - | 1026559
GTACMPitr | glucuronide-thiomethyl-acetaminophen conjugate [endoplasmic reticulum] -> glucuronide-thiomethyl-acetaminophen conjugate [cytosol] | several | - | - | -
GTACMPtev: efflux of glucuronide-thiomethyl-acetaminophen conjugate into hepatic vein | H2O [cytosol] + ATP [cytosol] + glucuronide-thiomethyl-acetaminophen conjugate [cytosol] -> H+ [cytosol] + ADP [cytosol] + Orthophosphate [cytosol] + glucuronide-thiomethyl-acetaminophen conjugate [extracellular space] | several | - | - | 1026559, 11215692
THSACMPhr: formation of thiomethyl-sulphoxide-conjugate of acetaminophen in hepatocytes | Oxygen + H+ + NADPH + thiomethyl-conjugate-acetaminophen -> H2O + NADP+ + thiomethyl-sulphoxide-conjugate-acetaminophen | endoplasmic reticulum | - | - | 11215692
TSACMGLUChr: glucuronidation of thiomethyl-sulphoxide-conjugate of acetaminophen in hepatocytes | Uridine-5'-Diphosphate-Glucuronate + thiomethyl-sulphoxide-conjugate-acetaminophen -> H+ + Uridine Diphosphate + thiomethyl-sulphoxide-acetaminophen-glucuronide | endoplasmic reticulum | - | - | 1026559
TSACMGLUCitr | thiomethyl-sulphoxide-acetaminophen-glucuronide [endoplasmic reticulum] -> thiomethyl-sulphoxide-acetaminophen-glucuronide [cytosol] | several | - | - | -
TSACGLUCtev: efflux of thiomethyl-sulphoxide-acetaminophen-glucuronide into hepatic vein | H2O [cytosol] + ATP [cytosol] + thiomethyl-sulphoxide-acetaminophen-glucuronide [cytosol] -> H+ [cytosol] + ADP [cytosol] + Orthophosphate [cytosol] + thiomethyl-sulphoxide-acetaminophen-glucuronide [extracellular space] | several | - | - | 1026559, 11215692
THSACMPitr | thiomethyl-sulphoxide-conjugate-acetaminophen [endoplasmic reticulum] -> thiomethyl-sulphoxide-conjugate-acetaminophen [cytosol] | several | - | - | -
TSACMSULhc: sulphation of thiomethyl-sulphoxide-conjugate of acetaminophen in hepatocytes | 3'-Phosphoadenylyl Sulfate + thiomethyl-sulphoxide-conjugate-acetaminophen -> H+ + Adenosine 3,5-Bismonophosphate + thiomethyl-sulphoxide-acetaminophen-sulphate | cytosol | - | - | 1026559
TSACMSULtev: efflux of thiomethyl-sulphoxide-acetaminophen-sulphate into hepatic vein | H2O [cytosol] + ATP [cytosol] + thiomethyl-sulphoxide-acetaminophen-sulphate [cytosol] -> H+ [cytosol] + ADP [cytosol] + Orthophosphate [cytosol] + thiomethyl-sulphoxide-acetaminophen-sulphate [extracellular space] | several | - | - | 1026559, 11215692
TMACMPitr | thiomethyl-conjugate-acetaminophen [endoplasmic reticulum] -> thiomethyl-conjugate-acetaminophen [cytosol] | several | - | - | -
STACMPhc: sulphation of thiomethyl-acetaminophen conjugate in hepatocytes | 3'-Phosphoadenylyl Sulfate + thiomethyl-conjugate-acetaminophen -> H+ + Adenosine 3,5-Bismonophosphate + sulphate-conjugate of thiomethyl-acetaminophen | cytosol | - | - | 1026559
STACMPtev: efflux of sulphate-thiomethyl-acetaminophen conjugate into hepatic vein | H2O [cytosol] + ATP [cytosol] + sulphate-conjugate of thiomethyl-acetaminophen [cytosol] -> H+ [cytosol] + ADP [cytosol] + Orthophosphate [cytosol] + sulphate-conjugate of thiomethyl-acetaminophen [extracellular space] | several | - | - | 1026559, 11215692
CRVSM31itr | cerivastatin-M31 [endoplasmic reticulum] -> cerivastatin-M31 [cytosol] | several | - | - | -
DELACCRVSM23hc: de-lactonization of cerivastatin-M31 to cerivastatin-M23 in hepatocytes | H2O + H+ + S-Adenosyl-L-Homocysteine + cerivastatin-M31 -> S-Adenosyl-L-Methionine + cerivastatin-M23 | cytosol | - | - | 9172950, 11950779, 15801541
3MEACMPhc: formation of 3-methoxy-acetaminophen in hepatocytes | S-Adenosyl-L-Methionine + 3-hydroxy-acetaminophen -> H+ + S-Adenosyl-L-Homocysteine + 3-methoxy-acetaminophen | cytosol | - | - | 6705983, 3936286, 12418493, 12211390
S3MEACMPhc: sulphation of 3-methoxy-acetaminophen in hepatocytes | 3'-Phosphoadenylyl Sulfate + S-Adenosyl-L-Homocysteine + 3-methoxy-acetaminophen -> Adenosine 3,5-Bismonophosphate + S-Adenosyl-L-Methionine + sulphate-conjugate-3-methoxy-acetaminophen | cytosol | - | - | 1026559, 11215692
PROFVShc: thioesterase/ hydrolase for release of des-isoproylpropionic-acid-fluvastatin in hepatocytes | H2O + 2 S-Adenosyl-L-Methionine + des-isoproylpropionic-acid-fluvastatin-CoA -> 2 H+ + 2 S-Adenosyl-L-Homocysteine + CoA + des-isoproylpropionic-acid-fluvastatin | cytosol | - | - | 9804052, 8104114
AM1A4NCShc: demethylation of AM1A to AM1A4N in hepatocytes | H+ + S-Adenosyl-L-Homocysteine + AM1A (cyclosporine) -> S-Adenosyl-L-Methionine + AM1A4N (cyclosporine) | cytosol | - | - | 8361996, 2568911, 10503812
AM1A4NCSteb: efflux of AM1A4N-cyclosporine into bile | H2O [cytosol] + ATP [cytosol] + AM1A4N (cyclosporine) [cytosol] -> H+ [cytosol] + ADP [cytosol] + Orthophosphate [cytosol] + AM1A4N (cyclosporine) [extracellular space] | several | - | - | 1788988, 8361996, 8595701, 3276417, 9626758
AM1C4N9CShc: demethylation of AM1c9 to AM1c4N9 in hepatocytes (alternative mechanism) | H+ + S-Adenosyl-L-Homocysteine + AM1c9 (cyclosporine) -> S-Adenosyl-L-Methionine + AM1c4N9 (cyclosporine) | cytosol | - | - | 8595701, 8361996
AM1C4N9CSteb: efflux of AM1c4N9-cyclosporine into bile | H2O [cytosol] + ATP [cytosol] + AM1c4N9 (cyclosporine) [cytosol] -> H+ [cytosol] + ADP [cytosol] + Orthophosphate [cytosol] + AM1c4N9 (cyclosporine) [extracellular space] | several | - | - | 1788988, 8361996, 8595701, 3276417, 9626758
AM4N9CShc: demethylation of AM9 to AM4N9 in hepatocytes | H+ + S-Adenosyl-L-Homocysteine + AM9 (cyclosporine) -> S-Adenosyl-L-Methionine + AM4N9 (cyclosporine) | cytosol | - | - | 8361996, 2568911, 10503812
AM4N9CStev: efflux of AM4N9-cyclosporine into hepatic vein | AM4N9 (cyclosporine) [cytosol] <-> AM4N9 (cyclosporine) [extracellular space] | several | - | - | 8361996, 8595701, 3276417, 1788988, 9626758
AM4NC9CSteb: efflux of AM4N9-cyclosporine into bile | H2O [cytosol] + ATP [cytosol] + AM4N9 (cyclosporine) [cytosol] -> H+ [cytosol] + ADP [cytosol] + Orthophosphate [cytosol] + AM4N9 (cyclosporine) [extracellular space] | several | - | - | 8361996, 8595701, 3276417, 1788988, 9626758
AM4NCShr: demethylation of cyclosporine to AM4N in hepatocytes | H+ + S-Adenosyl-L-Homocysteine + cyclosporine -> S-Adenosyl-L-Methionine + AM4N (cyclosporine) | cytosol | - | - | 8361996, 2568911, 10503812
AM4NCSteb: efflux of AM4N-cyclosporine into bile | H2O [cytosol] + ATP [cytosol] + AM4N (cyclosporine) [cytosol] -> H+ [cytosol] + ADP [cytosol] + Orthophosphate [cytosol] + AM4N (cyclosporine) [extracellular space] | several | - | - | 8361996, 8595701, 3276417, 1788988, 9626758
AM4NCStep: efflux of AM4N (cyclosporine) into portal blood | AM4N (cyclosporine) [cytosol] <-> AM4N (cyclosporine) [extracellular space] | several | - | - | 8849485, 1389941, 8361996, 8595701
AM4NCSitr | AM4N (cyclosporine) [cytosol] -> AM4N (cyclosporine) [endoplasmic reticulum] | several | - | - | -
AM4N9CShr: oxidation of AM4N to AM4N9 in hepatocytes | Oxygen + H+ + NADPH + AM4N (cyclosporine) -> H2O + NADP+ + AM4N9 (cyclosporine) | endoplasmic reticulum | - | - | 8361996, 2568911, 10503812
AM4N9CSitr | AM4N9 (cyclosporine) [endoplasmic reticulum] -> AM4N9 (cyclosporine) [cytosol] | several | - | - | -
CRVSM1SPhc: de-lactonization of cerivastatin-M22 to cerivastatin-M1 in hepatocytes | H2O + H+ + S-Adenosyl-L-Homocysteine + cerivastatin-M22 -> S-Adenosyl-L-Methionine + cerivastatin-M1 | cytosol | - | - | 9172950, 11950779, 15801541
CRVS1tev: exit of cerivastatin-M1 into hepatic vein | cerivastatin-M1 [cytosol] <-> cerivastatin-M1 [extracellular space] | several | - | - | 10976657
CRVSM1teb: efflux of cerivastatin-M1 into bile | H2O [cytosol] + ATP [cytosol] + cerivastatin-M1 [cytosol] -> H+ [cytosol] + ADP [cytosol] + Orthophosphate [cytosol] + cerivastatin-M1 [extracellular space] | several | - | ABCG2 | -
PROFVStev: exit of des-isoproylpropionic-acid-fluvastatin into hepatic vein | des-isoproylpropionic-acid-fluvastatin [cytosol] -> des-isoproylpropionic-acid-fluvastatin [extracellular space] | several | - | - | 8104114, 11368292
S3MEACMPtev: efflux of sulphate-conjugate-3-methoxy-acetaminophen into hepatic vein | H2O [cytosol] + ATP [cytosol] + sulphate-conjugate-3-methoxy-acetaminophen [cytosol] -> H+ [cytosol] + ADP [cytosol] + Orthophosphate [cytosol] + sulphate-conjugate-3-methoxy-acetaminophen [extracellular space] | several | - | - | 1026559, 11215692
3MEACMPitr | 3-methoxy-acetaminophen [cytosol] -> 3-methoxy-acetaminophen [endoplasmic reticulum] | several | - | - | -
CRVSM23teb: efflux of cerivastatin-M23 into bile | H2O [cytosol] + ATP [cytosol] + cerivastatin-M23 [cytosol] -> H+ [cytosol] + ADP [cytosol] + Orthophosphate [cytosol] + cerivastatin-M23 [extracellular space] | several | - | ABCG2 | -
CRVSM23tev: exit of cerivastatin-M23 into hepatic vein | cerivastatin-M23 [cytosol] <-> cerivastatin-M23 [extracellular space] | several | - | - | 10976657
CRVSM22itr | cerivastatin-M22 [endoplasmic reticulum] -> cerivastatin-M22 [cytosol] | several | - | - | -
CRVS1M24hc: hydroxylation of cerivastatin-M1 to M24 in hepatocytes | Oxygen + H+ + NADPH + cerivastatin-M1 -> H2O + NADP+ + cerivastatin-M24 | endoplasmic reticulum | 1.14.14.1, 1.14.13.- | CYP2C8 or CYP3A4 | 10976657, 12433802, 9172950, 20739906, 9804052, 11129127
CVM1GLUChc: glucuronidation of cerivastatin-M1 | Uridine-5'-Diphosphate-Glucuronate + cerivastatin-M1 -> H+ + Uridine Diphosphate + cerivastatin-M1-glucuronide | endoplasmic reticulum | 2.4.1.17 | UGT1A1 or UGT1A3 | 9172950, 11950779, 15801541
CRVSM1hr: beta-glucuronidase of cerivastatin-M1-glucuronide to M1 form | H2O + cerivastatin-M1-glucuronide -> D-Glucuronate + cerivastatin-M1 | endoplasmic reticulum | 3.2.1.31 | GUSB | 9172950, 11950779, 15801541
CRVSM23hc: hydroxylation of cerivastatin to M23 in hepatocytes | Oxygen + H+ + NADPH + cerivastatin -> H2O + NADP+ + cerivastatin-M23 | endoplasmic reticulum | 1.14.14.1 | CYP2C8 | 12433802, 9172950, 10976657, 20739906, 9804052, 11129127
CVM23GLUChc: glucuronidation of cerivastatin-M23 | Uridine-5'-Diphosphate-Glucuronate + cerivastatin-M23 -> H+ + Uridine Diphosphate + cerivastatin-M23-glucuronide | endoplasmic reticulum | 2.4.1.17 | UGT1A1 or UGT1A3 | 9172950, 11950779, 15801541
CRVSM23hr: beta-glucuronidase of cerivastatin-M23-glucuronide to M23 form | H2O + cerivastatin-M23-glucuronide -> D-Glucuronate + cerivastatin-M23 | endoplasmic reticulum | 3.2.1.31 | GUSB | 9172950, 11950779, 15801541
FVStu: uptake of fluvastatin by enterocytes | Bicarbonate [cytosol] + fluvastatin [extracellular space] <-> Bicarbonate [extracellular space] + fluvastatin [cytosol] | several | - | SLCO2B1 | -
FVSteb: efflux of fluvastatin into bile for excretion into faeces | H2O [cytosol] + ATP [cytosol] + fluvastatin [cytosol] -> H+ [cytosol] + ADP [cytosol] + Orthophosphate [cytosol] + fluvastatin [extracellular space] | several | - | - | 16046661, 16026004, 11368292
FVStep: efflux of fluvastatin from enterocytes into portal blood | fluvastatin [cytosol] <-> fluvastatin [extracellular space] | several | - | - | 11368292
THRFVShc: threo isomer formation of fluvastatin | fluvastatin -> threo-isomer of fluvastain | cytosol | - | - | 8104114